Valine, leucine and isoleucine biosynthesis - Corynebacterium sp. 21KM1197
KEGG pathway corm00290
Organism: Corynebacterium sp. 21KM1197
Genes are placed on KEGG's reference pathway by orthology. The organism may not use every step.
Only part of this genome's gene assignments is listed here.
Class: Metabolism > Amino acid metabolism

Reactions:
- L-Threonine => 2-Oxobutanoate. L-Threonine <=> 2-Oxobutanoate + Ammonia (R00996, EC 4.3.1.19). Catalysed by threonine dehydratase: ilvA (OLW90_07400).

Modules complete in this genome:
- Isoleucine biosynthesis, threonine => 2-oxobutanoate => isoleucine (M00570)
